One subsystem of pfal (Chenmengpin/computational-biology), a genome-scale metabolic model of Plasmodium falciparum 3D7: 6 reactions and 3 genes.

1. triacylglycerol acyl hydrolase(16:0/18:0/18:0)
   1-hexadecanoyl-2,3-dioctadecanoyl-sn-glycerol + H2O → diacylglycerol(plasmodium,C16:0,C18:0) + H+ + octadecanoate(n-C18:0)  (cytosol)
   Genes: PNPLA3 or PF3D7_1427100 or PF3D7_1126600

2. triacylglycerol acyl hydrolase(18:0/18:1(9Z)/16:0)
   Triacylglycerol(18:0/18:1(9Z)/16:0) or 1-palmitoyl-2-stearoyl-3-oleoyl-glycerol + H2O → diacylglycerol(plasmodium,C18:0,C18:1) + H+ + Hexadecanoate(n-C16:0)  (cytosol)
   Genes: PNPLA3 or PF3D7_1427100 or PF3D7_1126600

3. 1,2-diacyl-sn-glycerolacyl hydrolase(C18:0,C18:1)
   diacylglycerol(plasmodium,C18:0,C18:1) + H2O → 1-monoacyl glycerol(18:0) + H+ + octadecenoate(n-C18:1)  (cytosol)
   Genes: PNPLA3 or PF3D7_1427100 or PF3D7_1126600

4. triacylglycerol acyl hydrolase(18:1/18:2/18:2)
   1-(9Z-octadecenoyl)-2,3-di-(9Z,12Z-octadecadienoyl)-sn-glycerol + H2O → diacylglycerol(plasmodium,C18:1,C18:2) + H+ + linoleicacid(allcisC18:2)n-6  (cytosol)
   Genes: PNPLA3 or PF3D7_1427100 or PF3D7_1126600

5. triacylglycerol acyl hydrolase(18:1/18:2/18:2)
   1,2-dioctadecanoyl-3-(9Z-octadecenoyl)-sn-glycerol + H2O → diacylglycerol(plasmodium,C18:0,C18:0) + H+ + octadecenoate(n-C18:1)  (cytosol)
   Genes: PNPLA3 or PF3D7_1427100 or PF3D7_1126600

6. 1,2-diacyl-sn-glycerolacyl hydrolase(18:1,18:1)
   diacylglycerol(plasmodium,C18:0,C18:2) + H2O → 1-monoacyl glycerol(18:1) + H+ + octadecenoate(n-C18:1)  (cytosol)
   Genes: PNPLA3 or PF3D7_1427100 or PF3D7_1126600

Subsystem: Glycerolipid metabolism;Phosphatidyl choline metabolism;Phosphatidyl ethanolamine and phosphatidyl serine metabolism;Utilization of phospholipids